A KEGG organism pathway
Organism: Yamadazyma tenuis (Eukaryotes > Fungi > Ascomycetes > Pichiomycetes)
Derived from the reference map by orthology, which does not show that the pathway is active here.

Reaction sequence 1 (genes listed for only part of it):
1) GTP => 2,5-Diamino-6-(5-phospho-D-ribosylamino)pyrimidin-4(3H)-one. GTP + 4 H2O <=> Formate + 2,5-Diamino-6-(5-phospho-D-ribosylamino)pyrimidin-4(3H)-one + 2 Orthophosphate (R00425, EC 3.5.4.25). Catalysed by GTP cyclohydrolase II: RIB1 (18245733).
2) 2,5-Diamino-6-(5-phospho-D-ribosylamino)pyrimidin-4(3H)-one => 2,5-Diamino-6-(5-phospho-D-ribitylamino)pyrimidin-4(3H)-one. 2,5-Diamino-6-(5-phospho-D-ribosylamino)pyrimidin-4(3H)-one + NADH + H+ <=> 2,5-Diamino-6-(5-phospho-D-ribitylamino)pyrimidin-4(3H)-one + NAD+ (R09375, EC 1.1.1.302). Catalysed by 2,5-diamino-6-(ribosylamino)-4(3H)-pyrimidinone 5'-phosphate reductase: RIB7 (90981582). Alternatively: 2,5-Diamino-6-(5-phospho-D-ribosylamino)pyrimidin-4(3H)-one + NADPH + H+ <=> 2,5-Diamino-6-(5-phospho-D-ribitylamino)pyrimidin-4(3H)-one + NADP+ (R09376, EC 1.1.1.302). Catalysed by 2,5-diamino-6-(ribosylamino)-4(3H)-pyrimidinone 5'-phosphate reductase: RIB7.
3) 2,5-Diamino-6-(5-phospho-D-ribitylamino)pyrimidin-4(3H)-one => 5-Amino-6-(5'-phospho-D-ribitylamino)uracil. 2,5-Diamino-6-(5-phospho-D-ribitylamino)pyrimidin-4(3H)-one + H2O <=> 5-Amino-6-(5'-phospho-D-ribitylamino)uracil + Ammonia (R09377). Catalysed by tRNA pseudouridine32 synthase / 2,5-diamino-6-(5-phospho-D-ribitylamino)-pyrimidin-4(3H)-one deaminase: RIB2 (18249477).
4) 5-Amino-6-(5'-phospho-D-ribitylamino)uracil => 5-Amino-6-(1-D-ribitylamino)uracil. Reaction R07280. No gene is listed for this step.
5) New starting compound: D-Ribulose 5-phosphate => L-3,4-Dihydroxybutan-2-one 4-phosphate. D-Ribulose 5-phosphate <=> L-3,4-Dihydroxybutan-2-one 4-phosphate + Formate (R07281, EC 4.1.99.12). Catalysed by 3,4-dihydroxy 2-butanone 4-phosphate synthase: RIB3 (18245717).
6) 5-Amino-6-(1-D-ribitylamino)uracil + L-3,4-Dihydroxybutan-2-one 4-phosphate => 6,7-Dimethyl-8-(D-ribityl)lumazine. 5-Amino-6-(1-D-ribitylamino)uracil + L-3,4-Dihydroxybutan-2-one 4-phosphate <=> 6,7-Dimethyl-8-(D-ribityl)lumazine + 2 H2O + Orthophosphate (R04457, EC 2.5.1.78). Catalysed by 6,7-dimethyl-8-ribityllumazine synthase: RIB4 (18247087).
7) 6,7-Dimethyl-8-(D-ribityl)lumazine => Riboflavin. 2 6,7-Dimethyl-8-(D-ribityl)lumazine <=> Riboflavin + 5-Amino-6-(1-D-ribitylamino)uracil (R00066, EC 2.5.1.9). Catalysed by riboflavin synthase: RIB5 (18247617).
8) Riboflavin => FMN. ATP + Riboflavin <=> ADP + FMN (R00549, EC 2.7.1.26). Catalysed by riboflavin kinase: FMN1 (18247504).
9) FMN => FAD. ATP + FMN <=> Diphosphate + FAD (R00161, EC 2.7.7.2). Catalysed by FAD synthetase: FAD1 (18247805).

Reaction sequence 2:
1) L-Tryptophan => L-Formylkynurenine. L-Tryptophan + Oxygen <=> L-Formylkynurenine (R00678, EC 1.13.11.52). Catalysed by indoleamine 2,3-dioxygenase: BNA2 (18249239).
2) L-Formylkynurenine => L-Kynurenine. L-Formylkynurenine + H2O <=> Formate + L-Kynurenine (R01959, EC 3.5.1.9). Catalysed by kynurenine formamidase: BNA7 (18247727).
3) L-Kynurenine => 3-Hydroxy-L-kynurenine. L-Kynurenine + Oxygen + NADPH + H+ <=> 3-Hydroxy-L-kynurenine + NADP+ + H2O (R01960, EC 1.14.13.9). Catalysed by kynurenine 3-monooxygenase: BNA4 (18247553).
4) 3-Hydroxy-L-kynurenine => 3-Hydroxyanthranilate. 3-Hydroxy-L-kynurenine + H2O <=> 3-Hydroxyanthranilate + L-Alanine (R02668, EC 3.7.1.3). Catalysed by kynureninase: BNA5 (18250743).
5) 3-Hydroxyanthranilate => 2-Amino-3-carboxymuconate semialdehyde. 3-Hydroxyanthranilate + Oxygen <=> 2-Amino-3-carboxymuconate semialdehyde (R02665, EC 1.13.11.6). Catalysed by 3-hydroxyanthranilate 3,4-dioxygenase: BNA1 (18246023).
6) 2-Amino-3-carboxymuconate semialdehyde => Quinolinate. Quinolinate + H2O <=> 2-Amino-3-carboxymuconate semialdehyde (R04293). Non-enzymatic.
7) Quinolinate => Nicotinate D-ribonucleotide. Nicotinate D-ribonucleotide + Diphosphate + CO2 <=> Quinolinate + 5-Phospho-alpha-D-ribose 1-diphosphate (R03348, EC 2.4.2.19). Catalysed by nicotinate-nucleotide pyrophosphorylase (carboxylating): BNA6 (18248325).
8) Nicotinate D-ribonucleotide => Deamino-NAD+. ATP + Nicotinate D-ribonucleotide <=> Diphosphate + Deamino-NAD+ (R03005, EC 2.7.7.1, 2.7.7.18). Catalysed by nicotinamide mononucleotide adenylyltransferase: NMA1 (18247476).
9) Deamino-NAD+ => NAD+. ATP + Deamino-NAD+ + L-Glutamine + H2O <=> AMP + Diphosphate + NAD+ + L-Glutamate (R00257, EC 6.3.5.1). Catalysed by NAD+ synthase (glutamine-hydrolysing): QNS1 (18245521).

Reaction sequence 3 (genes listed for only part of it):
1) 4-Hydroxybenzoate + all-trans-Polyprenyl diphosphate => 4-Hydroxy-3-polyprenylbenzoate. all-trans-Polyprenyl diphosphate + 4-Hydroxybenzoate <=> 4-Hydroxy-3-polyprenylbenzoate + Diphosphate (R05000, EC 2.5.1.39). Catalysed by 4-hydroxybenzoate polyprenyltransferase: COQ2 (18248927).
2) 4-Hydroxy-3-polyprenylbenzoate => 3,4-Dihydroxy-5-polyprenylbenzoate. 4-Hydroxy-3-polyprenylbenzoate + 2 Reduced [2Fe-2S] ferredoxin + Oxygen + 2 H+ <=> 3,4-Dihydroxy-5-polyprenylbenzoate + 2 Oxidized [2Fe-2S] ferredoxin + H2O (R08770, EC 1.14.15.45). Catalysed by 4-hydroxy-3-polyprenylbenzoate 5-hydroxylase / 2-methoxy-6-polyprenylphenol 4-hydroxylase: COQ6 (18248019).
3) 3,4-Dihydroxy-5-polyprenylbenzoate => 3-Methoxy-4-hydroxy-5-polyprenylbenzoate. 3,4-Dihydroxy-5-polyprenylbenzoate + S-Adenosyl-L-methionine <=> 3-Methoxy-4-hydroxy-5-polyprenylbenzoate + S-Adenosyl-L-homocysteine (R08771, EC 2.1.1.114). Catalysed by polyprenyldihydroxybenzoate methyltransferase / 3-demethylubiquinol 3-O-methyltransferase: COQ3 (18249542).
4) 3-Methoxy-4-hydroxy-5-polyprenylbenzoate => 2-Polyprenyl-6-methoxyphenol. 3-Methoxy-4-hydroxy-5-polyprenylbenzoate <=> 2-Polyprenyl-6-methoxyphenol + CO2 (R08772, EC 4.1.1.130). Catalysed by 4-hydroxy-3-methoxy-5-polyprenylbenzoate decarboxylase: COQ4 (18246518).
5) 2-Polyprenyl-6-methoxyphenol => 2-Methoxy-6-all-trans-polyprenyl-1,4-benzoquinol. 2-Polyprenyl-6-methoxyphenol + 2 Reduced [2Fe-2S] ferredoxin + Oxygen + 2 H+ <=> 2-Methoxy-6-all-trans-polyprenyl-1,4-benzoquinol + 2 Oxidized [2Fe-2S] ferredoxin + H2O (R13426, EC 1.14.15.46). Catalysed by 4-hydroxy-3-polyprenylbenzoate 5-hydroxylase / 2-methoxy-6-polyprenylphenol 4-hydroxylase: COQ6.
6) 2-Methoxy-6-all-trans-polyprenyl-1,4-benzoquinol => 5-Methoxy-2-methyl-3-(all-trans-polyprenyl)benzene-1,4-diol. S-Adenosyl-L-methionine + 2-Methoxy-6-all-trans-polyprenyl-1,4-benzoquinol <=> S-Adenosyl-L-homocysteine + 5-Methoxy-2-methyl-3-(all-trans-polyprenyl)benzene-1,4-diol (R09737, EC 2.1.1.201). Catalysed by 2-methoxy-6-polyprenyl-1,4-benzoquinol methylase: COQ5 (18245386).
7) 5-Methoxy-2-methyl-3-(all-trans-polyprenyl)benzene-1,4-diol => 2-Polyprenyl-3-methyl-6-methoxy-1,4-benzoquinone. Reaction R13456. No gene is listed for this step.
8) 2-Polyprenyl-3-methyl-6-methoxy-1,4-benzoquinone => 2-Polyprenyl-3-methyl-5-hydroxy-6-methoxy-1,4-benzoquinone. 2-Polyprenyl-3-methyl-6-methoxy-1,4-benzoquinone + NADH + Oxygen <=> 2-Polyprenyl-3-methyl-5-hydroxy-6-methoxy-1,4-benzoquinone + NAD+ + H2O (R13408, EC 1.14.13.253). Catalysed by 3-demethoxyubiquinone 3-hydroxylase (NADH): NUF2 (18249471).
9) 2-Polyprenyl-3-methyl-5-hydroxy-6-methoxy-1,4-benzoquinone => Ubiquinone. 2-Polyprenyl-3-methyl-5-hydroxy-6-methoxy-1,4-benzoquinone + S-Adenosyl-L-methionine <=> Ubiquinone + S-Adenosyl-L-homocysteine (R08781, EC 2.1.1.64). Catalysed by polyprenyldihydroxybenzoate methyltransferase / 3-demethylubiquinol 3-O-methyltransferase: COQ3.

Reaction sequence 4:
1) UMP <=> UDP. ATP + UMP <=> ADP + UDP (R00158, EC 2.7.4.14). Catalysed by UMP-CMP kinase: URA6 (90981593).
2) UDP <=> UTP. ATP + UDP <=> ADP + UTP (R00156, EC 2.7.4.6). Catalysed by nucleoside-diphosphate kinase: YNK1 (18247934).
3) UTP => CTP. ATP + UTP + Ammonia <=> ADP + Orthophosphate + CTP (R00571, EC 6.3.4.2). Catalysed by CTP synthase: URA7 (18248532). Alternatively: ATP + UTP + L-Glutamine + H2O <=> ADP + Orthophosphate + CTP + L-Glutamate (R00573, EC 6.3.4.2). Catalysed by CTP synthase: URA7.
4) CTP <=> CDP. ATP + CDP <=> ADP + CTP (R00570, EC 2.7.4.6). Catalysed by nucleoside-diphosphate kinase: YNK1.

Reaction sequence 5:
1) 3-Methyl-2-oxobutanoic acid => 2-Dehydropantoate. 5,10-Methylenetetrahydrofolate + 3-Methyl-2-oxobutanoic acid + H2O <=> Tetrahydrofolate + 2-Dehydropantoate (R01226, EC 2.1.2.11). Catalysed by 3-methyl-2-oxobutanoate hydroxymethyltransferase: ECM31 (18250193).
2) 2-Dehydropantoate => (R)-Pantoate. (R)-Pantoate + NADP+ <=> 2-Dehydropantoate + NADPH + H+ (R02472, EC 1.1.1.169). Catalysed by 2-dehydropantoate 2-reductase: PAN5 (18246015).
3) New starting compound: Spermine => 3-Aminopropanal. Spermine + Oxygen + H2O <=> Spermidine + 3-Aminopropanal + Hydrogen peroxide (R09076, EC 1.5.3.17). Catalysed by polyamine oxidase: CBP1 (18246693).
4) 3-Aminopropanal => beta-Alanine. 3-Aminopropanal + NAD+ + H2O <=> beta-Alanine + NADH + H+ (R00904, EC 1.2.1.3). Catalysed by aldehyde dehydrogenase (NAD+): PSN45_002648 (18246527), HFD1 (18246723), ALD5 (18248556).
5) (R)-Pantoate + beta-Alanine => Pantothenate. ATP + (R)-Pantoate + beta-Alanine <=> AMP + Diphosphate + Pantothenate (R02473, EC 6.3.2.1). Catalysed by pantoate--beta-alanine ligase: PAN6 (18250844).

Reaction sequence 6:
1) IMP => N6-(1,2-Dicarboxyethyl)-AMP. GTP + IMP + L-Aspartate <=> GDP + Orthophosphate + N6-(1,2-Dicarboxyethyl)-AMP (R01135, EC 6.3.4.4). Catalysed by adenylosuccinate synthase: ADE12 (18246875).
2) N6-(1,2-Dicarboxyethyl)-AMP => AMP. N6-(1,2-Dicarboxyethyl)-AMP <=> Fumarate + AMP (R01083, EC 4.3.2.2). Catalysed by adenylosuccinate lyase: ADE13 (18246970).
3) AMP => ADP. ATP + AMP <=> 2 ADP (R00127, EC 2.7.4.3). Catalysed by adenylate kinase: ADK1 (18246662); adenylate kinase: HBR1 (18250397).
4) ADP => ATP. ATP + NDP <=> ADP + Nucleoside triphosphate (R00331, EC 2.7.4.6). Catalysed by nucleoside-diphosphate kinase: YNK1.

Reaction sequence 7 (genes listed for only part of it):
1) GTP => Formamidopyrimidine nucleoside triphosphate. GTP + H2O <=> Formamidopyrimidine nucleoside triphosphate (R00428, EC 3.5.4.16). Catalysed by GTP cyclohydrolase IA: FOL2 (18247148).
2) Formamidopyrimidine nucleoside triphosphate => 2,5-Diaminopyrimidine nucleoside triphosphate. Formamidopyrimidine nucleoside triphosphate + H2O <=> 2,5-Diaminopyrimidine nucleoside triphosphate + Formate (R05046, EC 3.5.4.16). Catalysed by GTP cyclohydrolase IA: FOL2.
3) 2,5-Diaminopyrimidine nucleoside triphosphate <=> 2,5-Diamino-6-(5'-triphosphoryl-3',4'-trihydroxy-2'-oxopentyl)-amino-4-oxopyrimidine (R05048, EC 3.5.4.16). Catalysed by GTP cyclohydrolase IA: FOL2.
4) 2,5-Diamino-6-(5'-triphosphoryl-3',4'-trihydroxy-2'-oxopentyl)-amino-4-oxopyrimidine => 7,8-Dihydroneopterin 3'-triphosphate. 7,8-Dihydroneopterin 3'-triphosphate + H2O <=> 2,5-Diamino-6-(5'-triphosphoryl-3',4'-trihydroxy-2'-oxopentyl)-amino-4-oxopyrimidine (R04639, EC 3.5.4.16). Catalysed by GTP cyclohydrolase IA: FOL2.
5) 7,8-Dihydroneopterin 3'-triphosphate => Dihydroneopterin phosphate. Reaction R04638. No gene is listed for this step.
6) Dihydroneopterin phosphate => 7,8-Dihydroneopterin. Reaction R04621. No gene is listed for this step.
* Alternative to steps 5-6: 7,8-Dihydroneopterin 3'-triphosphate => 7,8-Dihydroneopterin. 7,8-Dihydroneopterin 3'-triphosphate + 3 H2O <=> 7,8-Dihydroneopterin + 3 Orthophosphate (R04620, EC 3.1.3.1). Catalysed by alkaline phosphatase: PHO8_2 (18247446), PHO8_1 (18249548).
7) 7,8-Dihydroneopterin => 6-(Hydroxymethyl)-7,8-dihydropterin. 7,8-Dihydroneopterin <=> Glycolaldehyde + 6-(Hydroxymethyl)-7,8-dihydropterin (R03504, EC 4.1.2.25). Catalysed by dihydroneopterin aldolase / 2-amino-4-hydroxy-6-hydroxymethyldihydropteridine diphosphokinase / dihydropteroate synthase: FOL1 (18249001).
8) 6-(Hydroxymethyl)-7,8-dihydropterin => 6-Hydroxymethyl-7,8-dihydropterin diphosphate. ATP + 6-(Hydroxymethyl)-7,8-dihydropterin <=> AMP + 6-Hydroxymethyl-7,8-dihydropterin diphosphate (R03503, EC 2.7.6.3). Catalysed by dihydroneopterin aldolase / 2-amino-4-hydroxy-6-hydroxymethyldihydropteridine diphosphokinase / dihydropteroate synthase: FOL1.
9) From the product of step 7: 6-(Hydroxymethyl)-7,8-dihydropterin => Dihydropteroate. 6-(Hydroxymethyl)-7,8-dihydropterin + 4-Aminobenzoate <=> Dihydropteroate + H2O (R03066, EC 2.5.1.15). Catalysed by dihydroneopterin aldolase / 2-amino-4-hydroxy-6-hydroxymethyldihydropteridine diphosphokinase / dihydropteroate synthase: FOL1.
10) From the product of step 8: 6-Hydroxymethyl-7,8-dihydropterin diphosphate => Dihydropteroate. 6-Hydroxymethyl-7,8-dihydropterin diphosphate + 4-Aminobenzoate <=> Diphosphate + Dihydropteroate (R03067, EC 2.5.1.15). Catalysed by dihydroneopterin aldolase / 2-amino-4-hydroxy-6-hydroxymethyldihydropteridine diphosphokinase / dihydropteroate synthase: FOL1.
11) Dihydropteroate => Dihydrofolate. ATP + Dihydropteroate + L-Glutamate <=> ADP + Orthophosphate + Dihydrofolate (R02237, EC 6.3.2.12, 6.3.2.17). Catalysed by folylpolyglutamate synthase: MET7 (18250666); dihydrofolate synthase: FOL3 (18248430).
12) Dihydrofolate <=> Tetrahydrofolate. Tetrahydrofolate + NAD+ <=> Dihydrofolate + NADH + H+ (R00936, EC 1.5.1.3). Catalysed by dihydrofolate reductase: DFR1 (18248364). Alternatively: Tetrahydrofolate + NADP+ <=> Dihydrofolate + NADPH + H+ (R00939, EC 1.5.1.3). Catalysed by dihydrofolate reductase: DFR1.

Reaction sequence 8 (genes listed for only part of it):
1) L-Glutamate => L-Glutamyl-tRNA(Glu). tRNA(Glu) + L-Glutamate + ATP <=> L-Glutamyl-tRNA(Glu) + Diphosphate + AMP (R05578, EC 6.1.1.17). Catalysed by glutamyl-tRNA synthetase: GUS1 (18245704), MSE1 (18250802).
2) L-Glutamyl-tRNA(Glu) => (S)-4-Amino-5-oxopentanoate. Reaction R04109. No gene is listed for this step.
3) (S)-4-Amino-5-oxopentanoate => 5-Aminolevulinate. Reaction R02272. No gene is listed for this step.
4) 5-Aminolevulinate => Porphobilinogen. 2 5-Aminolevulinate <=> Porphobilinogen + 2 H2O (R00036, EC 4.2.1.24). Catalysed by porphobilinogen synthase: HEM2 (18246274).
5) Porphobilinogen => Hydroxymethylbilane. 4 Porphobilinogen + H2O <=> Hydroxymethylbilane + 4 Ammonia (R00084, EC 2.5.1.61). Catalysed by hydroxymethylbilane synthase: HEM3 (18248009).
6) Hydroxymethylbilane => Uroporphyrinogen III. Hydroxymethylbilane <=> Uroporphyrinogen III + H2O (R03165, EC 4.2.1.75). Catalysed by uroporphyrinogen-III synthase: HEM4 (18250445).
7) Uroporphyrinogen III => Coproporphyrinogen III. Uroporphyrinogen III <=> Coproporphyrinogen III + 4 CO2 (R03197, EC 4.1.1.37). Catalysed by uroporphyrinogen decarboxylase: HEM12 (18249317).
8) Coproporphyrinogen III => Protoporphyrinogen IX. Reaction R03220 or R06895. No gene is listed for this step.
9) Protoporphyrinogen IX => Protoporphyrin. Protoporphyrinogen IX + 3 Oxygen <=> Protoporphyrin + 3 Hydrogen peroxide (R03222, EC 1.3.3.4). Catalysed by protoporphyrinogen/coproporphyrinogen III oxidase: HEM14 (18249963).
10) Protoporphyrin => Heme. Protoporphyrin + Fe2+ <=> Heme + 2 H+ (R00310, EC 4.98.1.1). Catalysed by protoporphyrin/coproporphyrin ferrochelatase: HEM15 (18247074).

Reaction sequence 9 (genes listed for only part of it):
1) L-Glutamyl-tRNA(Glu) => (S)-4-Amino-5-oxopentanoate. Reaction R04109. No gene is listed for this step.
2) (S)-4-Amino-5-oxopentanoate => 5-Aminolevulinate. Reaction R02272. No gene is listed for this step.
3) 5-Aminolevulinate => Porphobilinogen. Reaction R00036 (HEM2), as in step 4 of reaction sequence 8.
4) Porphobilinogen => Hydroxymethylbilane. Reaction R00084 (HEM3), as in step 5 of reaction sequence 8.
5) Hydroxymethylbilane => Uroporphyrinogen III. Reaction R03165 (HEM4), as in step 6 of reaction sequence 8.
6) Uroporphyrinogen III => Precorrin 2. 2 S-Adenosyl-L-methionine + Uroporphyrinogen III <=> 2 S-Adenosyl-L-homocysteine + Precorrin 2 (R03194, EC 2.1.1.107). Catalysed by uroporphyrin-III C-methyltransferase: MET1 (18246212).
7) Precorrin 2 => Sirohydrochlorin. Precorrin 2 + NAD+ <=> Sirohydrochlorin + NADH + H+ (R03947, EC 1.3.1.76). Catalysed by precorrin-2 dehydrogenase / sirohydrochlorin ferrochelatase: MET8 (18247041).
8) Sirohydrochlorin => Siroheme. Siroheme + 2 H+ <=> Fe2+ + Sirohydrochlorin (R02864, EC 4.99.1.4). Catalysed by precorrin-2 dehydrogenase / sirohydrochlorin ferrochelatase: MET8.

Reaction sequence 10 (genes listed for only part of it):
1) L-Glutamyl-tRNA(Glu) => (S)-4-Amino-5-oxopentanoate. Reaction R04109. No gene is listed for this step.
2) (S)-4-Amino-5-oxopentanoate => 5-Aminolevulinate. Reaction R02272. No gene is listed for this step.
3) 5-Aminolevulinate => Porphobilinogen. Reaction R00036 (HEM2), as in step 4 of reaction sequence 8.
4) Porphobilinogen => Hydroxymethylbilane. Reaction R00084 (HEM3), as in step 5 of reaction sequence 8.
5) Hydroxymethylbilane => Uroporphyrinogen III. Reaction R03165 (HEM4), as in step 6 of reaction sequence 8.
6) Uroporphyrinogen III => Coproporphyrinogen III. Reaction R03197 (HEM12), as in step 7 of reaction sequence 8.
7) Coproporphyrinogen III => Coproporphyrin III. Coproporphyrinogen III + 3 Oxygen <=> Coproporphyrin III + 3 Hydrogen peroxide (R04178, EC 1.3.3.15). Catalysed by protoporphyrinogen/coproporphyrinogen III oxidase: HEM14.
8) Coproporphyrin III => Fe-coproporphyrin III. Fe-coproporphyrin III + 2 H+ <=> Coproporphyrin III + Fe2+ (R11329, EC 4.99.1.9). Catalysed by protoporphyrin/coproporphyrin ferrochelatase: HEM15.
9) Fe-coproporphyrin III => Heme. Reaction R11522. No gene is listed for this step.

Reaction sequence 11 (genes listed for only part of it):
1) L-Glutamine => Carbamoyl phosphate. 2 ATP + L-Glutamine + HCO3- + H2O <=> 2 ADP + Orthophosphate + L-Glutamate + Carbamoyl phosphate (R00575, EC 6.3.5.5). Catalysed by carbamoyl-phosphate synthase large subunit: CPA2 (18250836); carbamoyl-phosphate synthase small subunit: CPA1 (18248062); carbamoyl-phosphate synthase / aspartate carbamoyltransferase: URA2 (18246155).
2) Carbamoyl phosphate => N-Carbamoyl-L-aspartate. Carbamoyl phosphate + L-Aspartate <=> Orthophosphate + N-Carbamoyl-L-aspartate (R01397, EC 2.1.3.2). Catalysed by carbamoyl-phosphate synthase / aspartate carbamoyltransferase: URA2.
3) N-Carbamoyl-L-aspartate => (S)-Dihydroorotate. Reaction R01993. No gene is listed for this step.
4) (S)-Dihydroorotate => Orotate. (S)-Dihydroorotate + Quinone <=> Orotate + Hydroquinone (R01868, EC 1.3.5.2). Catalysed by dihydroorotate dehydrogenase: URA1 (90981848).
5) Orotate + 5-Phospho-alpha-D-ribose 1-diphosphate => Orotidine 5'-phosphate. Orotidine 5'-phosphate + Diphosphate <=> Orotate + 5-Phospho-alpha-D-ribose 1-diphosphate (R01870, EC 2.4.2.10). Catalysed by orotate phosphoribosyltransferase: URA5 (18248493).
6) Orotidine 5'-phosphate => UMP. Orotidine 5'-phosphate <=> UMP + CO2 (R00965, EC 4.1.1.23). Catalysed by orotidine-5'-phosphate decarboxylase: URA3 (18250140).

Reaction sequence 12 (genes listed for only part of it):
1) Glycine + NAD+ => ADP-5-ethyl-4-methylthiazole-2-carboxylate. Reaction R10685. No gene is listed for this step.
2) ADP-5-ethyl-4-methylthiazole-2-carboxylate => 2-(2-Carboxy-4-methylthiazol-5-yl)ethyl phosphate. Reaction R10711. No gene is listed for this step.
3) New starting compound: Pyridoxal phosphate => 4-Amino-2-methyl-5-(phosphooxymethyl)pyrimidine. Reaction R10686. No gene is listed for this step.
4) 4-Amino-2-methyl-5-(phosphooxymethyl)pyrimidine => 4-Amino-5-hydroxymethyl-2-methylpyrimidine diphosphate. ATP + 4-Amino-2-methyl-5-(phosphooxymethyl)pyrimidine <=> ADP + 4-Amino-5-hydroxymethyl-2-methylpyrimidine diphosphate (R04509, EC 2.7.4.7). Catalysed by hydroxymethylpyrimidine/phosphomethylpyrimidine kinase / thiaminase: THI20 (18246255).
5) 4-Amino-5-hydroxymethyl-2-methylpyrimidine diphosphate + 2-(2-Carboxy-4-methylthiazol-5-yl)ethyl phosphate => Thiamin monophosphate. 4-Amino-5-hydroxymethyl-2-methylpyrimidine diphosphate + 2-(2-Carboxy-4-methylthiazol-5-yl)ethyl phosphate <=> Thiamin monophosphate + Diphosphate + CO2 (R10712, EC 2.5.1.3). Catalysed by thiamine-phosphate diphosphorylase / hydroxyethylthiazole kinase: THI6 (18245501).
6) Thiamin monophosphate => Thiamine. Thiamin monophosphate + H2O <=> Thiamine + Orthophosphate (R02135, EC 3.1.3.1). Catalysed by alkaline phosphatase: PHO8_2, PHO8_1.
7) Thiamine => Thiamin diphosphate. ATP + Thiamine <=> AMP + Thiamin diphosphate (R00619, EC 2.7.6.2). Catalysed by thiamine pyrophosphokinase: THI80 (18246084).

Reaction sequence 13 (genes listed for only part of it):
1) Tetrahydrofolate => 5,10-Methylenetetrahydrofolate. Reaction R00945. No gene is listed for this step.
2) 5,10-Methylenetetrahydrofolate <=> 5,10-Methenyltetrahydrofolate. 5,10-Methylenetetrahydrofolate + NADP+ <=> 5,10-Methenyltetrahydrofolate + NADPH (R01220, EC 1.5.1.5). Catalysed by methylenetetrahydrofolate dehydrogenase (NADP+) / methenyltetrahydrofolate cyclohydrolase / formyltetrahydrofolate synthetase: MIS12 (18250840), MIS11 (18250850).
3) 5,10-Methenyltetrahydrofolate <=> 10-Formyltetrahydrofolate. 5,10-Methenyltetrahydrofolate + H2O <=> 10-Formyltetrahydrofolate + H+ (R01655, EC 3.5.4.9). Catalysed by methylenetetrahydrofolate dehydrogenase (NADP+) / methenyltetrahydrofolate cyclohydrolase / formyltetrahydrofolate synthetase: MIS12, MIS11.
4) 10-Formyltetrahydrofolate => Tetrahydrofolate. Tetrahydrofolate + Formate + ATP <=> ADP + Orthophosphate + 10-Formyltetrahydrofolate (R00943, EC 6.3.4.3). Catalysed by methylenetetrahydrofolate dehydrogenase (NADP+) / methenyltetrahydrofolate cyclohydrolase / formyltetrahydrofolate synthetase: MIS12, MIS11.

Reaction sequence 14:
1) L-Glutamate => gamma-L-Glutamyl-L-cysteine. ATP + L-Glutamate + L-Cysteine <=> ADP + Orthophosphate + gamma-L-Glutamyl-L-cysteine (R00894, EC 6.3.2.2). Catalysed by glutamate---cysteine ligase catalytic subunit: GCS1 (18246163).
2) gamma-L-Glutamyl-L-cysteine => Glutathione. ATP + gamma-L-Glutamyl-L-cysteine + Glycine <=> ADP + Orthophosphate + Glutathione (R00497, EC 6.3.2.3). Catalysed by glutathione synthase: GSH2 (18245635).

Further reactions:
* D-Fructose 6-phosphate => D-Mannose 6-phosphate. D-Mannose 6-phosphate <=> D-Fructose 6-phosphate (R00772, EC 5.3.1.8). Catalysed by mannose-6-phosphate isomerase: PMI1 (18248109).
* D-Mannose 6-phosphate <=> D-Mannose 1-phosphate (R01818, EC 5.4.2.8). Catalysed by phosphomannomutase: PMM1 (18248445).
* D-Mannose 1-phosphate => GDP-mannose. GTP + D-Mannose 1-phosphate <=> Diphosphate + GDP-mannose (R00885, EC 2.7.7.13). Catalysed by mannose-1-phosphate guanylyltransferase: PSA2 (18246104), SRB1 (18250881).
* Glycine => 5-Aminolevulinate. Succinyl-CoA + Glycine <=> 5-Aminolevulinate + CoA + CO2 (R00830, EC 2.3.1.37). Catalysed by 5-aminolevulinate synthase: HEM1 (18247525).
* D-Glucose 1-phosphate => UDP-glucose. UTP + D-Glucose 1-phosphate <=> Diphosphate + UDP-glucose (R00289, EC 2.7.7.9). Catalysed by UTP--glucose-1-phosphate uridylyltransferase: UGP1 (18246082).
* D-Glucuronate => L-Gulonate. L-Gulonate + NADP+ <=> D-Glucuronate + NADPH + H+ (R01481, EC 1.1.1.2). Catalysed by alcohol dehydrogenase (NADP+): PSN45_000414 (18247758), ADH6_1 (18249266), PSN45_005212 (18249776), ADH6_2 (18250504).
* 2-Oxo-3-hydroxy-4-phosphobutanoate <=> O-Phospho-4-hydroxy-L-threonine. O-Phospho-4-hydroxy-L-threonine + 2-Oxoglutarate <=> 2-Oxo-3-hydroxy-4-phosphobutanoate + L-Glutamate (R05085, EC 2.6.1.52). Catalysed by phosphoserine aminotransferase: SER1 (18248117).
* Pyridoxine phosphate => Pyridoxal phosphate. Pyridoxine phosphate + Oxygen <=> Hydrogen peroxide + Pyridoxal phosphate (R00278, EC 1.4.3.5). Catalysed by pyridoxamine 5'-phosphate oxidase: PSN45_001725 (90981806).
* L-Valine <=> 3-Methyl-2-oxobutanoic acid. L-Valine + 2-Oxoglutarate <=> 3-Methyl-2-oxobutanoic acid + L-Glutamate (R01214, EC 2.6.1.42). Catalysed by branched-chain amino acid aminotransferase: BAT21 (18247834).
* D-4'-Phosphopantothenate => (R)-4'-Phosphopantothenoyl-L-cysteine. ATP + D-4'-Phosphopantothenate + L-Cysteine <=> AMP + Diphosphate + (R)-4'-Phosphopantothenoyl-L-cysteine (R04230, EC 6.3.2.51). Catalysed by phosphopantothenate---cysteine ligase (ATP): CAB2 (18247374).
* Dephospho-CoA => CoA. ATP + Dephospho-CoA <=> ADP + CoA (R00130, EC 2.7.1.24). Catalysed by dephospho-CoA kinase: CAB5 (18250433).
* Octanoyl-[acp] => [Glycine cleavage system H]-N6-octanoyl-L-lysine. Octanoyl-[acp] + Glycine cleavage system H <=> [Glycine cleavage system H]-N6-octanoyl-L-lysine + Acyl-carrier protein (R12428, EC 2.3.1.181). Catalysed by lipoyl(octanoyl) transferase 2: PSN45_002679 (18246519).
* Octanoyl-CoA => [Lipoyl-carrier protein E2]-N6-octanoyl-L-lysine. Octanoyl-CoA + Lipoyl-carrier protein E2 <=> [Lipoyl-carrier protein E2]-N6-octanoyl-L-lysine + CoA (R12431, EC 2.3.1.-). Catalysed by octanoyl-CoA:protein transferase: PSN45_004797 (18248744).
* D-Ribose 5-phosphate + D-Glyceraldehyde 3-phosphate + L-Glutamine => Pyridoxal phosphate. D-Ribose 5-phosphate + D-Glyceraldehyde 3-phosphate + L-Glutamine <=> Pyridoxal phosphate + L-Glutamate + 3 H2O + Orthophosphate (R10089, EC 4.3.3.6). Catalysed by pyridoxal 5'-phosphate synthase pdxS subunit: SNZ1 (18246961).
* Chorismate => 4-Amino-4-deoxychorismate. Chorismate + L-Glutamine <=> 4-Amino-4-deoxychorismate + L-Glutamate (R01716, EC 2.6.1.85). Catalysed by para-aminobenzoate synthetase: ABZ1 (18249925).
* 4-Amino-4-deoxychorismate => 4-Aminobenzoate. 4-Amino-4-deoxychorismate <=> 4-Aminobenzoate + Pyruvate (R05553, EC 4.1.3.38). Catalysed by 4-amino-4-deoxychorismate lyase: ABZ2 (18245436).
* Phylloquinone => Phylloquinol. Phylloquinone + NADH + H+ <=> Phylloquinol + NAD+ (R03816, EC 1.6.5.2). Catalysed by NAD(P)H dehydrogenase (quinone): YCP4_4 (18247352), YCP4_3 (18247353), YCP4_2 (18248358), YCP4_1 (18248359).
* Heme O => Heme A. Heme O + H2O + 2 Acceptor <=> Heme A + 2 Reduced acceptor (R07412, EC 1.17.99.9). Catalysed by heme a synthase: COX15 (90981616).
* GTP => 7,8-Dihydroneopterin 3'-triphosphate. GTP + H2O <=> 7,8-Dihydroneopterin 3'-triphosphate + Formate (R00424, EC 3.5.4.16). Catalysed by GTP cyclohydrolase IA: FOL2.
* 4-Methyl-5-(2-phosphooxyethyl)thiazole + 4-Amino-5-hydroxymethyl-2-methylpyrimidine diphosphate => Thiamin monophosphate. 4-Amino-5-hydroxymethyl-2-methylpyrimidine diphosphate + 4-Methyl-5-(2-phosphooxyethyl)thiazole <=> Diphosphate + Thiamin monophosphate (R03223, EC 2.5.1.3). Catalysed by thiamine-phosphate diphosphorylase / hydroxyethylthiazole kinase: THI6.
* Menaquinone => Menaquinol. Menaquinone + H+ + NADH <=> Menaquinol + NAD+ (R02964, EC 1.6.5.2). Catalysed by NAD(P)H dehydrogenase (quinone): YCP4_4, YCP4_3, YCP4_2, YCP4_1.
* Dihydrofolate <=> Folate. Dihydrofolate + NAD+ <=> Folate + NADH + H+ (R02235, EC 1.5.1.3). Catalysed by dihydrofolate reductase: DFR1.
* Folate => Tetrahydrofolate. Tetrahydrofolate + 2 NAD+ <=> Folate + 2 NADH + 2 H+ (R00937, EC 1.5.1.3). Catalysed by dihydrofolate reductase: DFR1.
* Tetrahydrofolate <=> THF-L-glutamate. ATP + Tetrahydrofolate + L-Glutamate <=> ADP + Orthophosphate + THF-L-glutamate (R00942, EC 6.3.2.17). Catalysed by folylpolyglutamate synthase: MET7.
* Folate => Tetrahydrofolate. Tetrahydrofolate + 2 NADP+ <=> Folate + 2 NADPH + 2 H+ (R00940, EC 1.5.1.3). Catalysed by dihydrofolate reductase: DFR1.
* Dihydrofolate <=> Folate. Dihydrofolate + NADP+ <=> Folate + NADPH + H+ (R02236, EC 1.5.1.3). Catalysed by dihydrofolate reductase: DFR1.
* Thiamine => 5-(2-Hydroxyethyl)-4-methylthiazole + 4-Amino-5-hydroxymethyl-2-methylpyrimidine. Thiamine + H2O <=> 4-Amino-5-hydroxymethyl-2-methylpyrimidine + 5-(2-Hydroxyethyl)-4-methylthiazole + H+ (R02133, EC 3.5.99.2). Catalysed by hydroxymethylpyrimidine/phosphomethylpyrimidine kinase / thiaminase: THI20.
* 4-Amino-5-hydroxymethyl-2-methylpyrimidine => 4-Amino-2-methyl-5-(phosphooxymethyl)pyrimidine. ATP + 4-Amino-5-hydroxymethyl-2-methylpyrimidine <=> ADP + 4-Amino-2-methyl-5-(phosphooxymethyl)pyrimidine (R03471, EC 2.7.1.49). Catalysed by hydroxymethylpyrimidine/phosphomethylpyrimidine kinase / thiaminase: THI20.
* 5-(2-Hydroxyethyl)-4-methylthiazole => 4-Methyl-5-(2-phosphooxyethyl)thiazole. ATP + 5-(2-Hydroxyethyl)-4-methylthiazole <=> ADP + 4-Methyl-5-(2-phosphooxyethyl)thiazole (R04448, EC 2.7.1.50). Catalysed by thiamine-phosphate diphosphorylase / hydroxyethylthiazole kinase: THI6.
* Enzyme N6-(dihydrolipoyl)lysine <=> Enzyme N6-(lipoyl)lysine. Enzyme N6-(dihydrolipoyl)lysine + NAD+ <=> Enzyme N6-(lipoyl)lysine + NADH + H+ (R07618, EC 1.8.1.4). Catalysed by dihydrolipoyl dehydrogenase: LPD1 (18248448).
* Pyridoxal <=> Pyridoxal phosphate. ATP + Pyridoxal <=> ADP + Pyridoxal phosphate (R00174, EC 2.7.1.35). Catalysed by pyridoxine kinase: BUD16 (18245506).
* L-Methionine => S-Adenosyl-L-methionine. Orthophosphate + Diphosphate + S-Adenosyl-L-methionine <=> ATP + L-Methionine + H2O (R00177, EC 2.5.1.6). Catalysed by S-adenosylmethionine synthetase: SAM2 (18246841).
* Nicotinamide => Nicotinate. Nicotinamide + H2O <=> Nicotinate + Ammonia (R01268, EC 3.5.1.19). Catalysed by nicotinamidase: PNC1 (18247876).
* Nicotinate => Nicotinate D-ribonucleotide. Nicotinate D-ribonucleotide + Diphosphate + ADP + Orthophosphate <=> Nicotinate + 5-Phospho-alpha-D-ribose 1-diphosphate + ATP + H2O + H+ (R01724, EC 6.3.4.21). Catalysed by nicotinate phosphoribosyltransferase: NPT1 (18248025).
* Pyridoxine <=> Pyridoxine phosphate. ATP + Pyridoxine <=> ADP + Pyridoxine phosphate (R01909, EC 2.7.1.35). Catalysed by pyridoxine kinase: BUD16.
* 3-(4-Hydroxyphenyl)pyruvate => Homogentisate. 3-(4-Hydroxyphenyl)pyruvate + Oxygen <=> Homogentisate + CO2 (R02521, EC 1.13.11.27). Catalysed by 4-hydroxyphenylpyruvate dioxygenase: PSN45_004974 (18248776).
* L-Cysteine => [Enzyme]-S-sulfanylcysteine. [Enzyme]-cysteine + L-Cysteine <=> [Enzyme]-S-sulfanylcysteine + L-Alanine (R07460, EC 2.8.1.7). Catalysed by cysteine desulfurase: SPL1 (18246450).
* 7,8-Dihydrobiopterin => Tetrahydrobiopterin. Tetrahydrobiopterin + NADP+ <=> 7,8-Dihydrobiopterin + NADPH + H+ (R11765, EC 1.5.1.3). Catalysed by dihydrofolate reductase: DFR1.
* THF-polyglutamate <=> THF-polyglutamate. ATP + THF-polyglutamate(n) + L-Glutamate <=> ADP + Orthophosphate + THF-polyglutamate(n+1) (R04241, EC 6.3.2.17). Catalysed by folylpolyglutamate synthase: MET7.

This pathway is Biosynthesis of cofactors - Yamadazyma tenuis.
KEGG pathway cten01240
Class: Pathway map

Modules complete in this genome:
* Ubiquinone biosynthesis, eukaryotes, 4-hydroxybenzoate + polyprenyl-PP => ubiquinone (M00128)
* Adenine ribonucleotide biosynthesis, IMP => ADP,ATP (M00049)
* Pyrimidine ribonucleotide biosynthesis, UMP => UDP/UTP,CDP/CTP (M00052)
* Riboflavin biosynthesis, fungi, GTP => riboflavin/FMN/FAD (M00911)
* Pantothenate biosynthesis, 2-oxoisovalerate/spermine => pantothenate (M00913)
* NAD biosynthesis, tryptophan => quinolinate => NAD (M00912)
